# Phosphatidylcholine Biosynthesis PC(20:2(11Z,14Z)/18:0) (SMP0014626, PW015497)

Organism: Homo sapiens
Category: Metabolic

## Summary
Phosphatidylcholines (PC) are a class of phospholipids that incorporate a phosphocholine headgroup into a diacylglycerol backbone. They are the most abundant phospholipid in eukaryotic cell membranes and has both structural and signalling roles. In eukaryotes, there exist two phosphatidylcholine biosynthesis pathways: the Kennedy pathway and the methylation pathway. The Kennedy pathway begins with the direct phosphorylation of free choline into phosphocholine followed by conversion into CDP-choline and subsequently phosphatidylcholine. It is the major synthesis route in animals. The methylation pathway involves the 3 successive methylations of phosphatidylethanolamine to form phosphatidylcholine. The first reaction of the Kennedy pathway involves the cytosol-localized enzyme choline/ethanolamine kinase catalyzing the conversion of choline into phosphocholine. Second, choline-phosphate cytidylyltransferase, localized to the endoplasmic reticulum membrane, catalyzes the conversion of phosphocholine to CDP-choline. Last, choline/ethanolaminephosphotransferase catalyzes phosphatidylcholine biosynthesis from CDP-choline. It requires either magnesium or manganese ions as cofactors. A parallel Kennedy pathway forms phosphatidylethanolamine from ethanolamine - the only difference being a different enzyme, ethanolamine-phosphate cytidylyltransferase, catalyzing the second step. Phosphatidylethanolamine is also synthesized from phosphatidylserine in the mitochondrial membrane by phosphatidylserine decarboxylase. Phosphatidylethanolamine funnels into the methylation pathway in which phosphatidylethanolamine N-methyltransferase (PEMT) then catalyzes three sequential N-methylation steps to convert phosphatidylethanolamine to phosphatidylcholine. PEMT uses S-adenosyl-L-methionine as a methyl donor.

## Proteins
Phosphatidylethanolamine N-methyltransferase (PEMT, Q9UBM1); Phosphatidylserine decarboxylase proenzyme (PISD, Q9UG56); Ethanolamine-phosphate cytidylyltransferase (PCYT2, Q99447); Choline/ethanolaminephosphotransferase 1 (CEPT1, Q9Y6K0); Choline kinase alpha (CHKA, P35790); Choline-phosphate cytidylyltransferase A (PCYT1A, P49585)

## Metabolites
Adenosine diphosphate; Adenosine triphosphate; CDP-Choline; CDP-Ethanolamine; Carbon dioxide; Choline; Cytidine monophosphate; Cytidine triphosphate; DG(20:2(11Z,14Z)/18:0/0:0); Ethanolamine; Hydrogen Ion; O-Phosphoethanolamine; PC(20:2(11Z,14Z)/18:0); PE(20:2(11Z,14Z)/18:0); PE-NMe(20:2(11Z,14Z)/18:0); PE-NMe2(20:2(11Z,14Z)/18:0); PS(20:2(11Z,14Z)/18:0); Phosphorylcholine; Pyrophosphate; S-Adenosylhomocysteine; S-Adenosylmethionine

## Reactions and transport
1. PS(20:2(11Z,14Z)/18:0) => PE(20:2(11Z,14Z)/18:0) + Carbon dioxide; catalyst: Phosphatidylserine decarboxylase proenzyme (PISD)
2. PE(20:2(11Z,14Z)/18:0) + S-Adenosylmethionine => S-Adenosylhomocysteine + PE-NMe(20:2(11Z,14Z)/18:0); catalyst: Phosphatidylethanolamine N-methyltransferase (PEMT)
3. PE-NMe(20:2(11Z,14Z)/18:0) + S-Adenosylmethionine => PE-NMe2(20:2(11Z,14Z)/18:0) + S-Adenosylhomocysteine; catalyst: Phosphatidylethanolamine N-methyltransferase (PEMT); EC 2.1.1.71
4. PE-NMe2(20:2(11Z,14Z)/18:0) + S-Adenosylmethionine => S-Adenosylhomocysteine + PC(20:2(11Z,14Z)/18:0); catalyst: Phosphatidylethanolamine N-methyltransferase (PEMT); EC 2.1.1.71
5. Ethanolamine + Adenosine triphosphate => Adenosine diphosphate + Hydrogen Ion + O-Phosphoethanolamine; catalyst: Choline kinase alpha (CHKA); EC 2.7.1.82
6. Cytidine triphosphate + O-Phosphoethanolamine => CDP-Ethanolamine + Pyrophosphate; catalyst: Ethanolamine-phosphate cytidylyltransferase (PCYT2); EC 2.7.7.14
7. CDP-Ethanolamine + DG(20:2(11Z,14Z)/18:0/0:0) => Cytidine monophosphate + PE(20:2(11Z,14Z)/18:0); catalyst: Choline/ethanolaminephosphotransferase 1 (CEPT1)
8. Choline + Adenosine triphosphate => Adenosine diphosphate + Phosphorylcholine; catalyst: Choline kinase alpha (CHKA)
9. Cytidine triphosphate + Phosphorylcholine => CDP-Choline + Pyrophosphate; catalyst: Choline-phosphate cytidylyltransferase A (PCYT1A); EC 2.7.7.15
10. CDP-Choline + DG(20:2(11Z,14Z)/18:0/0:0) => Cytidine monophosphate + Hydrogen Ion + PC(20:2(11Z,14Z)/18:0); catalyst: Choline/ethanolaminephosphotransferase 1 (CEPT1)

## References
PMID 19915674, PMID 22791820, PMID 10893425, PMID 24387990, PMID 24387991, PMID 7918629, PMID 9083101, PMID 14702039